One subsystem of iPfu, Genome-scale metabolic model of Pyrococcus furiosus Strain DSM 3638 (zhanglab/GEM-iPfu), a genome-scale metabolic model of an organism or community that the file does not name: 5 reactions and 5 genes.

1. Glycine-serine hydroxymethyltransferase (GlyA), EC 2.1.2.1
   H2O + L-Glycine (Gly-L) + 5,10-Methylenetetrahydrofolate (MLTHF) <-> L-Serine (Ser-L) + 5,6,7,8-Tetrahydrofolate (THF)  (cytosol)
   Genes: PF1778
   Evidence: PMID 27857065

2. L-Serine:tRNA(Ser) ligase (AMP-forming), EC 6.1.1.11
   ATP + L-Serine (Ser-L) + tRNA(Ser) <-> Diphosphate + AMP + L-Seryl-tRNA(Ser)  (cytosol)
   Genes: PF1204

3. Serine kinase (SerK), EC 2.7.1.226
   Phosphate + L-Serine (Ser-L) -> H2O + O-Phospho-L-serine (Pser)  (cytosol)
   Genes: PF0380
   Evidence: PMID 27857065

4. Phosphoglycerate dehydrogenase (SerA), EC 1.1.1.95, 1.1.1.399
   NAD + 3-Phospho-D-glycerate (3PG) -> NADH + Proton (H+) + 3-Phosphohydroxypyruvate (3PHP)  (cytosol)
   Genes: PF1394
   Evidence: PMID 27857065
   Note: "Forms a loop that can incorporate extra carbon into glycolysis linked to R01221 and R00024, constrained to the biosynthetic direction"

5. glycine:tRNA(Gly) ligase (AMP-forming), EC 6.1.1.14
   ATP + L-Glycine (Gly-L) + tRNA(Gly) <-> Diphosphate + AMP + Glycyl-tRNA(Gly)  (cytosol)
   Genes: PF1627

Subsystem: "Glycine and Serine Metabolism"